A KEGG organism pathway
Organism: Pseudomonas aeruginosa UCBPP-PA14 (Prokaryotes > Bacteria > other Gammaproteobacteria > Pseudomonas)
The steps and any description are KEGG's general ones. This genome's genes are matched to them by orthology.

## Reactions
- L-Methionine => S-Adenosyl-L-methionine. Orthophosphate + Diphosphate + S-Adenosyl-L-methionine <=> ATP + L-Methionine + H2O (R00177, EC 2.5.1.6). Catalysed by S-adenosylmethionine synthetase: metK (PA14_07090).
- cis-beta-D-Glucosyl-2-hydroxycinnamate => cis-2-Hydroxycinnamate. cis-beta-D-Glucosyl-2-hydroxycinnamate + H2O <=> cis-2-Hydroxycinnamate + D-Glucose (R04998, EC 3.2.1.21). Catalysed by beta-glucosidase: bglX (PA14_42230).
- 3-Dehydroshikimate => 3,5-Dehydroshikimate. 3-Dehydroshikimate + NADP+ <=> 3,5-Dehydroshikimate + NADPH + H+ (R12885, EC 1.1.1.25). Catalysed by shikimate dehydrogenase: aroE (PA14_00290).

Name of this pathway: Biosynthesis of various plant secondary metabolites - Pseudomonas aeruginosa UCBPP-PA14
KEGG pathway pau00999
Class: Metabolism > Biosynthesis of other secondary metabolites
